1262930.0 (lanl/friendlyNets): Starch and sucrose metabolism
Organism: Prevotella sp. CAG:5226
8 reactions and 4 genes.
The model file names no subsystems; reactions are grouped by the subsystem or pathway that their identifiers have in BiGG, VMH, KEGG or MetaCyc, so a group may be only a fragment of its pathway.

- H2O + Amylotriose ⇌ D-Glucose + Maltose in the cytosol. Maltodextrin glucosidase (maltotriose) (EC 2.4.1.8, 3.2.1.20), encoded by CDA45422.1.
- Maltose + Maltotetraose ⇌ D-Glucose + Maltopentaose in the cytosol. Amylomaltase (maltotetraose) (EC 2.4.1.25, 2.4.1.8, 3.2.1.20), encoded by CDA42894.1.
- Phosphate + Maltose ⇌ beta-D-Glucose 1-phosphate + D-Glucose in the cytosol. Maltose:phosphate 1-beta-D-glucosyltransferase (EC 2.4.1.8), encoded by CDA42843.1.
- Maltose + Maltopentaose ⇌ Maltohexaose + D-Glucose in the cytosol. Amylomaltase (maltopentaose) (EC 2.4.1.25, 2.4.1.8, 3.2.1.20), encoded by CDA42894.1.
- Amylotriose + Maltose ⇌ D-Glucose + Maltotetraose in the cytosol. Amylomaltase (maltotriose) (EC 2.4.1.25, 2.4.1.8, 3.2.1.20), encoded by CDA42894.1.
- D-Glucose + D-glucose-6-phosphate → Trehalose 6-phosphate + H2O in the cytosol. alpha,alpha-Trehalose-6-phosphate phosphoglucohydrolase (EC 3.2.1.122, 3.2.1.93), no gene assigned.
- beta-D-Glucose 1-phosphate ⇌ beta-D-Glucose 6-phosphate in the cytosol. beta-D-Glucose 1-phosphate 1,6-phosphomutase (EC 5.4.2.6), encoded by CDA42547.1.
- Maltose + H2O → 2 D-Glucose in the cytosol. maltose glucohydrolase (EC 3.2.1.20), encoded by CDA45422.1.

Genes: CDA45422.1, CDA42894.1, CDA42843.1, CDA42547.1